One subsystem of iCB925 (desmondlun/MOST), a genome-scale metabolic model of an organism or community that the file does not name: 4 reactions and 11 genes.

- fdp ⇌ dhap + g3p in the cytoplasm. Fructose-bisphosphate aldolase (EC 4.1.2.13), encoded by Cbei_3039 or Cbei_4551 or Cbei_1903.
- s17bp ⇌ dhap + e4p in the cytoplasm. Sedoheptulose 1,7-bisphosphate D-glyceraldehyde-3-phosphate-lyase (EC 4.1.2.13), encoded by Cbei_3039 or Cbei_4551.
- f6p + g3p → e4p + xu5p-D in the cytoplasm. Transketolase (EC 2.2.1.1), encoded by Cbei_4870 or Cbei_4644 or Cbei_4871 or Cbei_0532 or Cbei_2387 or Cbei_4454.
- fdp + h2o → f6p + pi in the cytoplasm. Fructose-bisphosphatase (EC 3.1.3.11), encoded by Cbei_2467 or Cbei_4541.

Genes: Cbei_3039, Cbei_4551, Cbei_1903, Cbei_2467, Cbei_4541, Cbei_4870, Cbei_4644, Cbei_4871, Cbei_0532, Cbei_2387, Cbei_4454

Subsystem: Carbon fixation in photosynthetic organisms